Pathway: Biosynthesis of secondary metabolites - Lucilia sericata (common green bottle fly) (part 1 of 2)
KEGG pathway lsq01110
Organism: Lucilia sericata (common green bottle fly) (Eukaryotes > Animals > Insects > Diptera)
The steps and any description are KEGG's general ones. This genome's genes are matched to them by orthology.
Class: Pathway map

[Heme biosynthesis, animals and fungi, glycine => heme (module M00868, complete in this genome)]
1. Glycine <=> 5-Aminolevulinate. Succinyl-CoA + Glycine <=> 5-Aminolevulinate + CoA + CO2 (R00830, EC 2.3.1.37). Catalysed by 5-aminolevulinate synthase: Alas (119600641).
2. 5-Aminolevulinate <=> Porphobilinogen. 2 5-Aminolevulinate <=> Porphobilinogen + 2 H2O (R00036, EC 4.2.1.24). Catalysed by porphobilinogen synthase: 119608303.
3. Porphobilinogen <=> Hydroxymethylbilane. 4 Porphobilinogen + H2O <=> Hydroxymethylbilane + 4 Ammonia (R00084, EC 2.5.1.61). Catalysed by hydroxymethylbilane synthase: l(3)02640 (119600820).
4. Hydroxymethylbilane <=> Uroporphyrinogen III. Hydroxymethylbilane <=> Uroporphyrinogen III + H2O (R03165, EC 4.2.1.75). Catalysed by uroporphyrinogen-III synthase: Uros1 (119604137).
5. Uroporphyrinogen III <=> Coproporphyrinogen III. Uroporphyrinogen III <=> Coproporphyrinogen III + 4 CO2 (R03197, EC 4.1.1.37). Catalysed by uroporphyrinogen decarboxylase: Urod (119603502).
6. Coproporphyrinogen III <=> Protoporphyrinogen IX. Coproporphyrinogen III + Oxygen <=> Protoporphyrinogen IX + 2 CO2 + 2 H2O (R03220, EC 1.3.3.3). Catalysed by coproporphyrinogen III oxidase: Coprox (119616514).
7. Protoporphyrinogen IX <=> Protoporphyrin. Protoporphyrinogen IX + 3 Oxygen <=> Protoporphyrin + 3 Hydrogen peroxide (R03222, EC 1.3.3.4). Catalysed by protoporphyrinogen/coproporphyrinogen III oxidase: Ppox (119608943).
8. Protoporphyrin <=> Heme. Protoporphyrin + Fe2+ <=> Heme + 2 H+ (R00310, EC 4.98.1.1). Catalysed by protoporphyrin/coproporphyrin ferrochelatase: FeCH (119600801).

[C10-C20 isoprenoid biosynthesis, non-plant eukaryotes (module M00367, complete in this genome)]
1. Dimethylallyl diphosphate + Isopentenyl diphosphate <=> Geranyl diphosphate. Dimethylallyl diphosphate + Isopentenyl diphosphate <=> Diphosphate + Geranyl diphosphate (R01658, EC 2.5.1.1). Catalysed by farnesyl diphosphate synthase: Fpps (119615572); geranylgeranyl diphosphate synthase, type III: qm (119606239).
2. Geranyl diphosphate + Isopentenyl diphosphate <=> trans,trans-Farnesyl diphosphate. Geranyl diphosphate + Isopentenyl diphosphate <=> Diphosphate + trans,trans-Farnesyl diphosphate (R02003, EC 2.5.1.10). Catalysed by farnesyl diphosphate synthase: Fpps; geranylgeranyl diphosphate synthase, type III: qm.
3. trans,trans-Farnesyl diphosphate + Isopentenyl diphosphate <=> Geranylgeranyl diphosphate. trans,trans-Farnesyl diphosphate + Isopentenyl diphosphate <=> Diphosphate + Geranylgeranyl diphosphate (R02061, EC 2.5.1.29). Catalysed by geranylgeranyl diphosphate synthase, type III: qm.

[Photorespiration (module M00532, partly present)]
1. D-Ribulose 1,5-bisphosphate <=> 2-Phosphoglycolate + 3-Phospho-D-glycerate. Reaction R03140. No gene is listed for this step.
2. 2-Phosphoglycolate <=> Glycolate. 2-Phosphoglycolate + H2O <=> Glycolate + Orthophosphate (R01334, EC 3.1.3.18). Catalysed by phosphoglycolate phosphatase: 119612864, 119612865, 119612866, 119612873, 119613451.
3. Glycolate + Oxygen <=> Glyoxylate + Hydrogen peroxide (R00475, EC 1.1.3.15). Catalysed by (S)-2-hydroxy-acid oxidase: 119607413.
4. Hydrogen peroxide <=> Oxygen. 2 Hydrogen peroxide <=> Oxygen + 2 H2O (R00009, EC 1.11.1.6). Catalysed by catalase: 119607354, 119608099.
5. From the product of step 3: Glyoxylate + L-Glutamate <=> 2-Oxoglutarate + Glycine. Glycine + 2-Oxoglutarate <=> Glyoxylate + L-Glutamate (R00372, EC 2.6.1.44). Catalysed by alanine-glyoxylate transaminase / (R)-3-amino-2-methylpropionate-pyruvate transaminase: 119612252; alanine-glyoxylate transaminase / serine-glyoxylate transaminase / serine-pyruvate transaminase: Agxt (119608143).
* Alternative to step 5: Glyoxylate => Glycine. L-Alanine + Glyoxylate <=> Pyruvate + Glycine (R00369, EC 2.6.1.44). Catalysed by alanine-glyoxylate transaminase / (R)-3-amino-2-methylpropionate-pyruvate transaminase: 119612252; alanine-glyoxylate transaminase / serine-glyoxylate transaminase / serine-pyruvate transaminase: Agxt.
6. Glycine <=> L-Serine. 5,10-Methylenetetrahydrofolate + Glycine + H2O <=> Tetrahydrofolate + L-Serine (R00945, EC 2.1.2.1). Catalysed by glycine hydroxymethyltransferase: Shmt (119605479).
7. L-Serine + Glyoxylate <=> Hydroxypyruvate + Glycine (R00588, EC 2.6.1.45). Catalysed by alanine-glyoxylate transaminase / serine-glyoxylate transaminase / serine-pyruvate transaminase: Agxt.
8. Hydroxypyruvate <=> D-Glycerate. D-Glycerate + NAD+ <=> Hydroxypyruvate + NADH + H+ (R01388, EC 1.1.1.81). Catalysed by glyoxylate/hydroxypyruvate reductase: 119609225. Alternatively: D-Glycerate + NADP+ <=> Hydroxypyruvate + NADPH + H+ (R01392, EC 1.1.1.79, 1.1.1.81). Catalysed by glyoxylate/hydroxypyruvate reductase: 119609225.
9. D-Glycerate <=> 3-Phospho-D-glycerate. Reaction R01514. No gene is listed for this step.
10. From the product of step 7: Glycine <=> Ammonia. Glycine + Tetrahydrofolate + NAD+ <=> 5,10-Methylenetetrahydrofolate + Ammonia + CO2 + NADH + H+ (R01221, EC 1.4.1.27). Catalysed by glycine cleavage system P protein (glycine dehydrogenase): 119616001; dihydrolipoyl dehydrogenase: 119612868, 119613453; glycine cleavage system T protein (aminomethyltransferase): 119608908; glycine cleavage system H protein: ppl (119602832).

[C5 isoprenoid biosynthesis, mevalonate pathway (module M00095, partly present)]
1. Acetyl-CoA <=> Acetoacetyl-CoA. 2 Acetyl-CoA <=> CoA + Acetoacetyl-CoA (R00238, EC 2.3.1.16, 2.3.1.9). Catalysed by acetyl-CoA C-acetyltransferase: 119602328, Acat1 (119604685), Acat2 (119608258); acetyl-CoA acyltransferase 2: yip2 (119612194); acetyl-CoA acyltransferase: Mtpbeta (119600606).
2. Acetoacetyl-CoA + Acetyl-CoA <=> (S)-3-Hydroxy-3-methylglutaryl-CoA. Reaction R01978. No gene is listed for this step.
3. (S)-3-Hydroxy-3-methylglutaryl-CoA <=> (R)-Mevalonate. (R)-Mevalonate + CoA + 2 NADP+ <=> (S)-3-Hydroxy-3-methylglutaryl-CoA + 2 NADPH + 2 H+ (R02082, EC 1.1.1.34). Catalysed by hydroxymethylglutaryl-CoA reductase (NADPH): Hmgcr (119601698).
4. (R)-Mevalonate <=> (R)-5-Phosphomevalonate. ATP + (R)-Mevalonate <=> ADP + (R)-5-Phosphomevalonate (R02245, EC 2.7.1.36). Catalysed by mevalonate kinase: 119610853.
5. (R)-5-Phosphomevalonate <=> (R)-5-Diphosphomevalonate. ATP + (R)-5-Phosphomevalonate <=> ADP + (R)-5-Diphosphomevalonate (R03245, EC 2.7.4.2). Catalysed by phosphomevalonate kinase: 119605403.
6. (R)-5-Diphosphomevalonate <=> Isopentenyl diphosphate. ATP + (R)-5-Diphosphomevalonate <=> ADP + Orthophosphate + Isopentenyl diphosphate + CO2 (R01121, EC 4.1.1.33). Catalysed by diphosphomevalonate decarboxylase: Mvd (119606091).
7. Isopentenyl diphosphate <=> Dimethylallyl diphosphate (R01123, EC 5.3.3.2). Catalysed by isopentenyl-diphosphate Delta-isomerase: Idi (119601246).

[Glyoxylate cycle (module M00012, partly present)]
1. Acetyl-CoA + Oxaloacetate <=> Citrate. Citrate + CoA <=> Acetyl-CoA + H2O + Oxaloacetate (R00351, EC 2.3.3.1). Catalysed by citrate synthase: kdn (119611462), 119611463.
2. Citrate <=> cis-Aconitate. Citrate <=> cis-Aconitate + H2O (R01325, EC 4.2.1.3). Catalysed by aconitate hydratase: mAcon1 (119599896), 119616002.
3. cis-Aconitate <=> Isocitrate. Isocitrate <=> cis-Aconitate + H2O (R01900, EC 4.2.1.3). Catalysed by aconitate hydratase: mAcon1, 119616002.
4. Isocitrate <=> Glyoxylate. Reaction R00479. No gene is listed for this step.
5. Acetyl-CoA + Glyoxylate => (S)-Malate. Reaction R00472 or R00473 then R10612. No gene is listed for this step.
6. (S)-Malate <=> Oxaloacetate. (S)-Malate + NAD+ <=> Oxaloacetate + NADH + H+ (R00342, EC 1.1.1.37). Catalysed by malate dehydrogenase: Mdh1 (119610568); malate dehydrogenase: 119604315, 119604328, Mdh2 (119605289).

[Ornithine-ammonia cycle (module M00978, partly present)]
1. Ammonia <=> L-Glutamine. ATP + L-Glutamate + Ammonia <=> ADP + Orthophosphate + L-Glutamine (R00253, EC 6.3.1.2). Catalysed by glutamine synthetase: Gs1 (119613310), Gs2 (119615484).
2. L-Glutamine <=> Carbamoyl phosphate. 2 ATP + L-Glutamine + HCO3- + H2O <=> 2 ADP + Orthophosphate + L-Glutamate + Carbamoyl phosphate (R00575, EC 6.3.5.5). Catalysed by carbamoyl-phosphate synthase / aspartate carbamoyltransferase / dihydroorotase: rudimentary (119607074).
3. Carbamoyl phosphate <=> L-Citrulline. Reaction R01398. No gene is listed for this step.
4. L-Citrulline <=> N-(L-Arginino)succinate. ATP + L-Citrulline + L-Aspartate <=> AMP + Diphosphate + N-(L-Arginino)succinate (R01954, EC 6.3.4.5). Catalysed by argininosuccinate synthase: Ass (119600112).
5. N-(L-Arginino)succinate <=> L-Arginine. N-(L-Arginino)succinate <=> Fumarate + L-Arginine (R01086, EC 4.3.2.1). Catalysed by argininosuccinate lyase: Argl (119611484).
6. L-Arginine <=> CO2 + Ammonia. Reaction R13308. No gene is listed for this step.

[Further reactions]
* 4,4-Dimethyl-5alpha-cholesta-8,14,24-trien-3beta-ol <=> 14-Demethyllanosterol. 14-Demethyllanosterol + NADP+ <=> 4,4-Dimethyl-5alpha-cholesta-8,14,24-trien-3beta-ol + NADPH + H+ (R05639, EC 1.3.1.70). Catalysed by Delta14-sterol reductase (lamin-B receptor): LBR (119610663).
* OPC8-CoA <=> trans-2-Enoyl-OPC8-CoA. OPC8-CoA + FAD <=> trans-2-Enoyl-OPC8-CoA + FADH2 (R07888, EC 1.3.3.6). Catalysed by acyl-CoA oxidase: 119602186, 119602473, 119602474, 119607566, Acox3 (119607623), ACOX1 (119609090), 119614268.
* OPC6-CoA <=> trans-2-Enoyl-OPC6-CoA. OPC6-CoA + FAD <=> trans-2-Enoyl-OPC6-CoA + FADH2 (R07892, EC 1.3.3.6). Catalysed by acyl-CoA oxidase: 119602186, 119602473, 119602474, 119607566, Acox3, ACOX1, 119614268.
* OPC4-CoA <=> trans-2-Enoyl-OPC4-CoA. OPC4-CoA + FAD <=> trans-2-Enoyl-OPC4-CoA + FADH2 (R07896, EC 1.3.3.6). Catalysed by acyl-CoA oxidase: 119602186, 119602473, 119602474, 119607566, Acox3, ACOX1, 119614268.
* 4-Coumarate <=> p-Coumaroyl-CoA. ATP + 4-Coumarate + CoA <=> AMP + Diphosphate + p-Coumaroyl-CoA (R01616, EC 6.2.1.12). Catalysed by 4-coumarate--CoA ligase: pdgy (119603958), 119605884.
* 3-Methyl-2-oxobutanoic acid <=> L-Valine. L-Valine + 2-Oxoglutarate <=> 3-Methyl-2-oxobutanoic acid + L-Glutamate (R01214, EC 2.6.1.42). Catalysed by branched-chain amino acid aminotransferase: Bcat (119614353).
* (S)-3-Methyl-2-oxopentanoic acid <=> L-Isoleucine. L-Isoleucine + 2-Oxoglutarate <=> (S)-3-Methyl-2-oxopentanoic acid + L-Glutamate (R02199, EC 2.6.1.42). Catalysed by branched-chain amino acid aminotransferase: Bcat.
* L-Glutamate <=> L-Glutamyl-tRNA(Glu). tRNA(Glu) + L-Glutamate + ATP <=> L-Glutamyl-tRNA(Glu) + Diphosphate + AMP (R05578, EC 6.1.1.17). Catalysed by glutamyl-tRNA synthetase: GluRS-m (119611838); bifunctional glutamyl/prolyl-tRNA synthetase: GluProRS (119609525).
* Riboflavin <=> FMN. ATP + Riboflavin <=> ADP + FMN (R00549, EC 2.7.1.26). Catalysed by riboflavin kinase: Rfk (119604065).
* FMN <=> FAD. ATP + FMN <=> Diphosphate + FAD (R00161, EC 2.7.7.2). Catalysed by FAD synthetase: Flad1 (119601996).
* 4-Hydroxybenzoate + all-trans-Polyprenyl diphosphate <=> 4-Hydroxy-3-polyprenylbenzoate. all-trans-Polyprenyl diphosphate + 4-Hydroxybenzoate <=> 4-Hydroxy-3-polyprenylbenzoate + Diphosphate (R05000, EC 2.5.1.39). Catalysed by 4-hydroxybenzoate polyprenyltransferase: Coq2 (119610517).
* 2-Methoxy-6-all-trans-polyprenyl-1,4-benzoquinol <=> 5-Methoxy-2-methyl-3-(all-trans-polyprenyl)benzene-1,4-diol. S-Adenosyl-L-methionine + 2-Methoxy-6-all-trans-polyprenyl-1,4-benzoquinol <=> S-Adenosyl-L-homocysteine + 5-Methoxy-2-methyl-3-(all-trans-polyprenyl)benzene-1,4-diol (R09737, EC 2.1.1.201). Catalysed by 2-methoxy-6-polyprenyl-1,4-benzoquinol methylase: Coq5 (119606999).
* 5-Methoxy-2-methyl-3-(all-trans-polyprenyl)benzene-1,4-diol <=> 3-Demethylubiquinol. 5-Methoxy-2-methyl-3-(all-trans-polyprenyl)benzene-1,4-diol + Reduced acceptor + Oxygen <=> 3-Demethylubiquinol + Acceptor + H2O (R12067, EC 1.14.99.60). Catalysed by 3-demethoxyubiquinol 3-hydroxylase: Coq7 (119603724).
* D-Fructose 6-phosphate <=> D-Mannose 6-phosphate. D-Mannose 6-phosphate <=> D-Fructose 6-phosphate (R00772, EC 5.3.1.8). Catalysed by mannose-6-phosphate isomerase: Mpi (119616456).
* D-Mannose 6-phosphate <=> D-Mannose 1-phosphate (R01818, EC 5.4.2.8). Catalysed by phosphomannomutase: Pmm2 (119609410).
* D-Mannose 1-phosphate <=> GDP-mannose. GTP + D-Mannose 1-phosphate <=> Diphosphate + GDP-mannose (R00885, EC 2.7.7.13). Catalysed by mannose-1-phosphate guanylyltransferase: Gmppa (119599545), Gmppb (119605894).
* L-Methionine <=> S-Adenosyl-L-methionine. Orthophosphate + Diphosphate + S-Adenosyl-L-methionine <=> ATP + L-Methionine + H2O (R00177, EC 2.5.1.6). Catalysed by S-adenosylmethionine synthetase: Sam-S (119607988), 119615285.
* L-Tryptophan <=> Tryptamine. L-Tryptophan <=> Tryptamine + CO2 (R00685, EC 4.1.1.105, 4.1.1.28). Catalysed by aromatic-L-amino-acid/L-tryptophan decarboxylase: 119607387.
* Amylose <=> Starch (R02110, EC 2.4.1.18). Catalysed by 1,4-alpha-glucan branching enzyme: AGBE (119600073).
* L-Aspartate <=> beta-Alanine. L-Aspartate <=> beta-Alanine + CO2 (R00489, EC 4.1.1.11, 4.1.1.15). Catalysed by glutamate decarboxylase: Gad1 (119600748); sulfinoalanine decarboxylase / aspartate 1-decarboxylase: black (119603831), 119605681.
* Phenylpyruvate <=> L-Phenylalanine. L-Phenylalanine + 2-Oxoglutarate <=> Phenylpyruvate + L-Glutamate (R00694, EC 2.6.1.1, 2.6.1.5). Catalysed by tyrosine aminotransferase: 119610334, 119614038; aspartate aminotransferase, cytoplasmic: Got1 (119601197); aspartate aminotransferase, mitochondrial: Got2 (119601272).
* trans,trans-Farnesyl diphosphate <=> ditrans,polycis-Polyprenyl diphosphate. trans,trans-Farnesyl diphosphate + n Isopentenyl diphosphate <=> ditrans,polycis-Polyprenyl diphosphate + n Diphosphate (R05556, EC 2.5.1.87). Catalysed by ditrans,polycis-polyprenyl diphosphate synthase: Dhdds (119601535); dehydrodolichyl diphosphate syntase complex subunit NUS1: Tango14 (119606916).
* trans,trans-Farnesyl diphosphate <=> all-trans-Decaprenyl diphosphate. trans,trans-Farnesyl diphosphate + 7 Isopentenyl diphosphate <=> all-trans-Decaprenyl diphosphate + 7 Diphosphate (R09249, EC 2.5.1.91). Catalysed by decaprenyl-diphosphate synthase subunit 1: qless (119601193), 119601690; decaprenyl-diphosphate synthase subunit 2: Pdss2 (119603863).
* trans,trans-Farnesyl diphosphate <=> S-Farnesyl protein. trans,trans-Farnesyl diphosphate + Protein-cysteine <=> S-Farnesyl protein + Diphosphate (R09844, EC 2.5.1.58). Catalysed by protein farnesyltransferase subunit beta: Fntb (119600839); protein farnesyltransferase/geranylgeranyltransferase type-1 subunit alpha: Fnta (119602501).
* S-Farnesyl protein <=> Protein C-terminal S-farnesyl-L-cysteine. S-Farnesyl protein + H2O <=> Protein C-terminal S-farnesyl-L-cysteine + Peptide (R09845, EC 3.4.24.84, 3.4.22.-). Catalysed by intramembrane prenyl-peptidase: Sras (119604427).
* Protein C-terminal S-farnesyl-L-cysteine <=> Protein C-terminal S-farnesyl-L-cysteine methyl ester. S-Adenosyl-L-methionine + Protein C-terminal S-farnesyl-L-cysteine <=> S-Adenosyl-L-homocysteine + Protein C-terminal S-farnesyl-L-cysteine methyl ester (R04496, EC 2.1.1.100). Catalysed by protein-S-isoprenylcysteine O-methyltransferase: ste14 (119604556).
* Acyl-carrier protein + Malonyl-CoA <=> Malonyl-[acyl-carrier protein]. Malonyl-CoA + Acyl-carrier protein <=> CoA + Malonyl-[acyl-carrier protein] (R01626, EC 2.3.1.39). Catalysed by [acyl-carrier-protein] S-malonyltransferase: beg (119613569).
* Acetyl-CoA + Oxaloacetate <=> Citrate. ATP + Citrate + CoA <=> ADP + Orthophosphate + Acetyl-CoA + Oxaloacetate (R00352, EC 2.3.3.8). Catalysed by ATP citrate (pro-S)-lyase: ATPCL (119602967).
* Acetyl-CoA <=> Malonyl-CoA. ATP + Acetyl-CoA + HCO3- <=> ADP + Orthophosphate + Malonyl-CoA (R00742, EC 6.4.1.2). Catalysed by acetyl-CoA carboxylase / biotin carboxylase 1: ACC (119616108).
* Acetaldehyde <=> Acetate. Acetaldehyde + NAD+ + H2O <=> Acetate + NADH + H+ (R00710, EC 1.2.1.3). Catalysed by aldehyde dehydrogenase (NAD+): Aldh (119605037), 119614507; aldehyde dehydrogenase family 7 member A1: Aldh7A1 (119613327).
* Acetate <=> Acetyl-CoA. ATP + Acetate + CoA <=> AMP + Diphosphate + Acetyl-CoA (R00235, EC 6.2.1.1). Catalysed by acetyl-CoA synthetase: AcCoAS (119602829).
* Propanoyl-CoA + Acetyl-CoA <=> 2-Methylacetoacetyl-CoA. Propanoyl-CoA + Acetyl-CoA <=> CoA + 2-Methylacetoacetyl-CoA (R00927, EC 2.3.1.16). Catalysed by acetyl-CoA acyltransferase 2: yip2; acetyl-CoA acyltransferase: Mtpbeta.
* trans-Cinnamate <=> Cinnamoyl-CoA. ATP + trans-Cinnamate + CoA <=> AMP + Diphosphate + Cinnamoyl-CoA (R02255, EC 6.2.1.12). Catalysed by 4-coumarate--CoA ligase: pdgy, 119605884.
* Acetaldehyde <=> Acetate. Acetaldehyde + NADP+ + H2O <=> Acetate + NADPH + H+ (R00711, EC 1.2.1.5). Catalysed by aldehyde dehydrogenase (NAD(P)+): Aldh-III (119615894).
* Very-long-chain acyl-CoA + Malonyl-CoA <=> Very-long-chain 3-oxoacyl-CoA. Very-long-chain acyl-CoA + Malonyl-CoA <=> Very-long-chain 3-oxoacyl-CoA + CO2 + CoA (R10825, EC 2.3.1.199). Catalysed by elongation of very long chain fatty acids protein 6: Baldspot (119608969); elongation of very long chain fatty acids protein 7: 119600275, 119600277, Elovl7 (119601181).
* Malonyl-CoA <=> Dodecanoyl-[acyl-carrier protein]. Malonyl-CoA + Acetyl-CoA <=> Dodecanoyl-[acyl-carrier protein] (R11671). Catalysed by [acyl-carrier-protein] S-malonyltransferase: beg.
* 4-Hydroxybenzoate + all-trans-Nonaprenyl diphosphate <=> 3-Nonaprenyl-4-hydroxybenzoate. all-trans-Nonaprenyl diphosphate + 4-Hydroxybenzoate <=> Diphosphate + 3-Nonaprenyl-4-hydroxybenzoate (R07273, EC 2.5.1.39). Catalysed by 4-hydroxybenzoate polyprenyltransferase: Coq2.
* L-Aspartate <=> Oxaloacetate. L-Aspartate + 2-Oxoglutarate <=> Oxaloacetate + L-Glutamate (R00355, EC 2.6.1.1). Catalysed by aspartate aminotransferase, cytoplasmic: Got1; aspartate aminotransferase, mitochondrial: Got2.
* Pyruvate <=> Phosphoenolpyruvate. ATP + Pyruvate <=> ADP + Phosphoenolpyruvate (R00200, EC 2.7.1.40). Catalysed by pyruvate kinase: 119600582, 119600596, 119606855, 119610709.
* Pyruvate <=> Acetyl-CoA. Pyruvate + CoA + NAD+ <=> Acetyl-CoA + CO2 + NADH + H+ (R00209, EC 1.2.1.104). Catalysed by pyruvate dehydrogenase E1 component subunit alpha: 119602352, 119602384; pyruvate dehydrogenase E1 component subunit beta: Pdhb (119599555); dihydrolipoyl dehydrogenase: 119612868, 119613453; pyruvate dehydrogenase E2 component (dihydrolipoyllysine-residue acetyltransferase): muc (119603028).
* Oxaloacetate <=> Phosphoenolpyruvate. GTP + Oxaloacetate <=> GDP + Phosphoenolpyruvate + CO2 (R00431, EC 4.1.1.32). Catalysed by phosphoenolpyruvate carboxykinase (GTP): 119599535, 119599536.
* Oxaloacetate <=> Phosphoenolpyruvate. ITP + Oxaloacetate <=> IDP + Phosphoenolpyruvate + CO2 (R00726, EC 4.1.1.32). Catalysed by phosphoenolpyruvate carboxykinase (GTP): 119599535, 119599536.
* Caffeate <=> Caffeoyl-CoA. ATP + Caffeate + CoA <=> AMP + Diphosphate + Caffeoyl-CoA (R01943, EC 6.2.1.12). Catalysed by 4-coumarate--CoA ligase: pdgy, 119605884.
* Ferulate <=> Feruloyl-CoA. ATP + Ferulate + CoA <=> AMP + Diphosphate + Feruloyl-CoA (R02194, EC 6.2.1.12). Catalysed by 4-coumarate--CoA ligase: pdgy, 119605884.
* Sinapyl alcohol <=> Syringyl lignin (R03919, EC 1.11.1.7). Catalysed by peroxidase: 119612946; peroxiredoxin 6: Prx6a (119616325).
* Sinapate <=> Sinapoyl-CoA. ATP + Sinapate + CoA <=> AMP + Diphosphate + Sinapoyl-CoA (R02221, EC 6.2.1.12). Catalysed by 4-coumarate--CoA ligase: pdgy, 119605884.
* 5-Hydroxyferulic acid <=> 5-Hydroxyferuloyl-CoA. 5-Hydroxyferulic acid + CoA + ATP <=> 5-Hydroxyferuloyl-CoA + AMP + Diphosphate (R06583, EC 6.2.1.12). Catalysed by 4-coumarate--CoA ligase: pdgy, 119605884.
* 3,4-Dihydroxy-L-phenylalanine <=> Dopamine. 3,4-Dihydroxy-L-phenylalanine <=> Dopamine + CO2 (R02080, EC 4.1.1.28). Catalysed by aromatic-L-amino-acid/L-tryptophan decarboxylase: 119607387.
* Dopamine <=> 3,4-Dihydroxyphenylacetaldehyde. Dopamine + H2O + Oxygen <=> 3,4-Dihydroxyphenylacetaldehyde + Ammonia + Hydrogen peroxide (R04300, EC 1.4.3.4). Catalysed by monoamine oxidase: shps (119601250).
* L-Tyrosine <=> 3,4-Dihydroxy-L-phenylalanine. L-Tyrosine + Oxygen <=> 3,4-Dihydroxy-L-phenylalanine + H2O (R00731, EC 1.14.18.1). Catalysed by tyrosinase: 119602309, 119602310, 119602311, 119608598, 119608605.
* L-Tyrosine <=> 3-(4-Hydroxyphenyl)pyruvate. L-Tyrosine + 2-Oxoglutarate <=> 3-(4-Hydroxyphenyl)pyruvate + L-Glutamate (R00734, EC 2.6.1.1, 2.6.1.5). Catalysed by tyrosine aminotransferase: 119610334, 119614038; aspartate aminotransferase, cytoplasmic: Got1; aspartate aminotransferase, mitochondrial: Got2.
* L-Tyrosine <=> Tyramine. L-Tyrosine <=> Tyramine + CO2 (R00736, EC 4.1.1.28). Catalysed by aromatic-L-amino-acid/L-tryptophan decarboxylase: 119607387.
* Tyramine <=> Dopamine. Tyramine + Oxygen + NADH + H+ <=> Dopamine + NAD+ + H2O (R02383, EC 1.14.18.1). Catalysed by tyrosinase: 119602309, 119602310, 119602311, 119608598, 119608605.
* L-Tyrosine <=> 3,4-Dihydroxy-L-phenylalanine. L-Tyrosine + Tetrahydrobiopterin + Oxygen <=> 3,4-Dihydroxy-L-phenylalanine + 4a-Hydroxytetrahydrobiopterin (R07212, EC 1.14.16.2). Catalysed by tyrosine 3-monooxygenase: ple (119614015).
* Coniferyl alcohol <=> Guaiacyl lignin (R02596, EC 1.11.1.7). Catalysed by peroxidase: 119612946; peroxiredoxin 6: Prx6a.
* 4-Coumaryl alcohol <=> p-Hydroxyphenyl lignin (R04007, EC 1.11.1.7). Catalysed by peroxidase: 119612946; peroxiredoxin 6: Prx6a.
* Dimethylallyl diphosphate <=> tRNA containing 6-isopentenyladenosine. Dimethylallyl diphosphate + tRNA adenine <=> Diphosphate + tRNA containing 6-isopentenyladenosine (R01122, EC 2.5.1.75). Catalysed by tRNA dimethylallyltransferase: 119603089.
* Menaquinol <=> 2,3-Epoxymenaquinone. 2,3-Epoxymenaquinone + Gla protein + H2O <=> Menaquinol + Gla protein precursor + CO2 + Oxygen (R09991, EC 4.1.1.90). Catalysed by vitamin K-dependent gamma-carboxylase: 119604676.
* Menaquinone <=> 2,3-Epoxymenaquinone. 2,3-Epoxymenaquinone + Dithiothreitol <=> Menaquinone + Oxidized dithiothreitol + H2O (R09992, EC 1.17.4.4). Catalysed by vitamin-K-epoxide reductase (warfarin-sensitive): Vkor (119607419).
* Phylloquinone <=> Vitamin K1 epoxide. Phylloquinone + Oxidized dithiothreitol + H2O <=> Vitamin K1 epoxide + Dithiothreitol (R03511, EC 1.17.4.4). Catalysed by vitamin-K-epoxide reductase (warfarin-sensitive): Vkor.
* Phylloquinol <=> Vitamin K1 epoxide. Gla protein + Vitamin K1 epoxide + H2O <=> Gla protein precursor + Phylloquinol + CO2 + Oxygen (R05144, EC 4.1.1.90). Catalysed by vitamin K-dependent gamma-carboxylase: 119604676.
* L-Histidine <=> Histamine. L-Histidine <=> Histamine + CO2 (R01167, EC 4.1.1.22). Catalysed by histidine decarboxylase: Hdc (119601346).
* L-Glutamate <=> 2-Oxoglutarate. 2 L-Glutamate + NAD+ <=> L-Glutamine + 2-Oxoglutarate + NADH + H+ (R00093, EC 1.4.1.14). Catalysed by glutamate synthase (NADH): 119602600.
* 2-Oxoglutarate <=> Succinyl-CoA. 2-Oxoglutarate + CoA + NAD+ <=> Succinyl-CoA + CO2 + NADH + H+ (R08549, EC 1.2.1.105). Catalysed by 2-oxoglutarate dehydrogenase E1 component: 119611972, 119611973; dihydrolipoyl dehydrogenase: 119612868, 119613453; 2-oxoglutarate dehydrogenase E2 component (dihydrolipoamide succinyltransferase): 119609020.
* L-Glutamate <=> L-Glutamyl 5-phosphate. ATP + L-Glutamate <=> ADP + L-Glutamyl 5-phosphate (R00239, EC 2.7.2.11). Catalysed by delta-1-pyrroline-5-carboxylate synthetase: P5CS (119603319).
* Uroporphyrinogen I <=> Coproporphyrinogen I. Uroporphyrinogen I <=> Coproporphyrinogen I + 4 CO2 (R04972, EC 4.1.1.37). Catalysed by uroporphyrinogen decarboxylase: Urod.
* Coproporphyrinogen III <=> Coproporphyrin III. Coproporphyrinogen III + 3 Oxygen <=> Coproporphyrin III + 3 Hydrogen peroxide (R04178, EC 1.3.3.15). Catalysed by protoporphyrinogen/coproporphyrinogen III oxidase: Ppox.
* Heme <=> Biliverdin. Heme + 3 [Reduced NADPH---hemoprotein reductase] + 3 Oxygen <=> Biliverdin + CO + Fe2+ + 3 [Oxidized NADPH---hemoprotein reductase] + 3 H2O (R00311, EC 1.14.14.18). Catalysed by heme oxygenase 2: Ho (119600525).
* Heme <=> Heme O. Heme + H2O + trans,trans-Farnesyl diphosphate <=> Heme O + Diphosphate (R07411, EC 2.5.1.141). Catalysed by heme o synthase: Cox10 (119607436).
* Heme O <=> Heme A. Heme O + H2O + 2 Acceptor <=> Heme A + 2 Reduced acceptor (R07412, EC 1.17.99.9). Catalysed by heme a synthase: 119600698.
* 3-Phospho-D-glycerate <=> 3-Phospho-D-glyceroyl phosphate. ATP + 3-Phospho-D-glycerate <=> ADP + 3-Phospho-D-glyceroyl phosphate (R01512, EC 2.7.2.3). Catalysed by phosphoglycerate kinase: 119601275, 119601289.
* L-Serine <=> Pyruvate. L-Serine <=> Pyruvate + Ammonia (R00220, EC 4.3.1.19). Catalysed by threonine dehydratase: 119614852.
* L-Serine <=> O-Phospho-L-serine. O-Phospho-L-serine + H2O <=> L-Serine + Orthophosphate (R00582, EC 3.1.3.3). Catalysed by phosphoserine phosphatase: aay (119606321).
* O-Phospho-L-serine <=> 3-Phosphonooxypyruvate. O-Phospho-L-serine + 2-Oxoglutarate <=> 3-Phosphonooxypyruvate + L-Glutamate (R04173, EC 2.6.1.52). Catalysed by phosphoserine aminotransferase: 119601053.
* L-Serine <=> L-Cysteine. L-Serine + Hydrogen sulfide <=> L-Cysteine + H2O (R00891, EC 4.2.1.22). Catalysed by cystathionine beta-synthase: 119612368.
* L-Serine <=> L-Cystathionine. L-Serine + L-Homocysteine <=> L-Cystathionine + H2O (R01290, EC 4.2.1.22). Catalysed by cystathionine beta-synthase: 119612368.
* L-Cystathionine <=> L-Cysteine. L-Cystathionine + H2O <=> L-Cysteine + Ammonia + 2-Oxobutanoate (R01001, EC 4.4.1.1). Catalysed by cystathionine gamma-lyase: Cth (119599705).
* L-Cystathionine <=> L-Homocysteine. L-Cystathionine + H2O <=> L-Homocysteine + Ammonia + Pyruvate (R01286, EC 4.4.1.13). Catalysed by kynurenine---oxoglutarate transaminase / cysteine-S-conjugate beta-lyase / glutamine---phenylpyruvate transaminase: Kyat (119603887).
* 2-Oxo-5-methylthiopentanoic acid <=> Homomethionine. 2-Oxo-5-methylthiopentanoic acid + L-Amino acid <=> Homomethionine + 2-Oxo acid (R08622, EC 2.6.1.-). Catalysed by branched-chain amino acid aminotransferase: Bcat.
* L-Homocysteine <=> L-Methionine. S-Methyl-L-methionine + L-Homocysteine <=> 2 L-Methionine (R11063, EC 2.1.1.10). Catalysed by homocysteine S-methyltransferase: 119611228, 119611229.
* D-Glycerate <=> 2-Phospho-D-glycerate. D-Glycerate + ATP <=> 2-Phospho-D-glycerate + ADP (R08572, EC 2.7.1.165). Catalysed by glycerate 2-kinase: 119605807.
* 2-Phospho-D-glycerate <=> Phosphoenolpyruvate. 2-Phospho-D-glycerate <=> Phosphoenolpyruvate + H2O (R00658, EC 4.2.1.11). Catalysed by enolase 1/2/3: Eno (119612096).
* 2-Phospho-D-glycerate <=> 3-Phospho-D-glycerate (R01518, EC 5.4.2.11). Catalysed by 2,3-bisphosphoglycerate-dependent phosphoglycerate mutase: 119601925, 119603447, 119615966.
* Ammonia <=> L-Glutamine. L-Glutamine + H2O <=> L-Glutamate + Ammonia (R00256, EC 3.5.1.2, 6.3.5.5). Catalysed by glutaminase: GLS (119610584); carbamoyl-phosphate synthase / aspartate carbamoyltransferase / dihydroorotase: rudimentary.
* L-Proline <=> (S)-1-Pyrroline-5-carboxylate. L-Proline + NAD+ <=> (S)-1-Pyrroline-5-carboxylate + NADH + H+ (R01248, EC 1.5.1.2). Catalysed by pyrroline-5-carboxylate reductase: P5cr (119608864), P5cr-2 (119612763).
* L-Proline <=> (S)-1-Pyrroline-5-carboxylate. L-Proline + NADP+ <=> (S)-1-Pyrroline-5-carboxylate + NADPH + H+ (R01251, EC 1.5.1.2). Catalysed by pyrroline-5-carboxylate reductase: P5cr, P5cr-2.
* L-Proline <=> (S)-1-Pyrroline-5-carboxylate. L-Proline + Quinone <=> (S)-1-Pyrroline-5-carboxylate + Hydroquinone (R01253, EC 1.5.5.2). Catalysed by proline dehydrogenase: slgA (119599687).
* ATP + Glycerol <=> ADP + sn-Glycerol 3-phosphate (R00847, EC 2.7.1.30). Catalysed by glycerol kinase: 119600614, Gk2 (119602797), Gk1 (119612085), mri (119616175).
* ADP <=> ATP. ATP + H2O <=> ADP + Orthophosphate (R00086, EC 3.6.1.15). Catalysed by nucleoside-triphosphatase: 119608380.
* ATP + 1-Acylglycerol <=> ADP + 1-Acyl-sn-glycerol 3-phosphate (R02757, EC 2.7.1.94). Catalysed by acylglycerol kinase: Mulk (119613878).
* Links 1-Acylglycerol and Glycerol. 1-Acylglycerol + H2O <=> Glycerol + Fatty acid (R01351, EC 3.1.1.23). Catalysed by abhydrolase domain-containing protein 16A: 119604637.
* Links Glycerol and D-Glyceraldehyde. Glycerol + NAD+ <=> D-Glyceraldehyde + NADH + H+ (R01036, EC 1.1.1.21). Catalysed by aldehyde reductase: 119604868, 119609315, 119609318, 119609319, 119612997, 119612998.
* Links D-Glyceraldehyde and D-Glycerate. D-Glyceraldehyde + NAD+ + H2O <=> D-Glycerate + NADH + H+ (R01752, EC 1.2.1.3). Catalysed by aldehyde dehydrogenase (NAD+): Aldh, 119614507; aldehyde dehydrogenase family 7 member A1: Aldh7A1.
* 1,2-Diacyl-sn-glycerol <=> Phosphatidate. Phosphatidate + H2O <=> 1,2-Diacyl-sn-glycerol + Orthophosphate (R02239, EC 3.1.3.4). Catalysed by phospholipid phosphatase: 119602016, 119603047, 119609994, 119609995, 119609996, 119609997, 119614293, 119614440; phosphatidate phosphatase LPIN: Lpin (119609103); diacylglycerol diphosphate phosphatase / phosphatidate phosphatase: 119613693.
* Phosphatidylserine <=> Phosphatidylethanolamine. Phosphatidylserine <=> Phosphatidylethanolamine + CO2 (R02055, EC 4.1.1.65). Catalysed by phosphatidylserine decarboxylase: Pisd (119606585).
* Phosphatidylethanolamine <=> Phosphatidate. Phosphatidylethanolamine + H2O <=> Ethanolamine + Phosphatidate (R02051, EC 3.1.4.4). Catalysed by phospholipase D1/2: 119611315; phospholipase D3/4: 119604341.
* Phosphatidate <=> CDP-diacylglycerol. CTP + Phosphatidate <=> Diphosphate + CDP-diacylglycerol (R01799, EC 2.7.7.41). Catalysed by phosphatidate cytidylyltransferase: Cds (119605860).
* Phosphatidylcholine <=> Phosphatidate. Phosphatidylcholine + H2O <=> Phosphatidate + Choline (R01310, EC 3.1.4.4). Catalysed by phospholipase D1/2: 119611315; phospholipase D3/4: 119604341.
* Phosphatidate <=> 1-Acyl-sn-glycerol 3-phosphate. Phosphatidate + CoA <=> 1-Acyl-sn-glycerol 3-phosphate + Acyl-CoA (R02241, EC 2.3.1.51). Catalysed by lysophosphatidate acyltransferase: Agpat1 (119608620); lysophosphatidic acid acyltransferase / lysophosphatidylinositol acyltransferase: 119609415.
* 1,2-Diacyl-sn-glycerol <=> Phosphatidate. ATP + 1,2-Diacyl-sn-glycerol <=> ADP + Phosphatidate (R02240, EC 2.7.1.107). Catalysed by diacylglycerol kinase (ATP): 119602334, 119609521, 119610087, 119614357.
* Links Triacylglycerol and 1,2-Diacyl-sn-glycerol. Triacylglycerol + CoA <=> 1,2-Diacyl-sn-glycerol + Acyl-CoA (R02251, EC 2.3.1.20). Catalysed by diacylglycerol O-acyltransferase 1: mdy (119610931).
